AGORA2 Streptococcus mutans 21: Plant polysaccharide degradation
Organism: Streptococcus mutans 21
11 reactions and 6 genes.

- Apigenin 7-O-beta-D-glucoside + UDP-apiose <=> Apigenin 7-O-[beta-D-apiosyl-(1->2)-beta-D-glucoside] + proton + UDP in the cytosol. UDP-apiose:apigenin 7-O-beta-D-glucoside 2-O-beta-D-apiofuranosyltransferase, encoded by SMU93_RS06495.
- Digalacturonate + Water <=> 2 D-Galacturonate in the cytosol. Digalacturonate hydrolase, encoded by SMU93_RS08670 or WP_002274048.1.
- 29 Water + Chicory inulin => 29 D-Fructose + D-glucose in the cytosol. Inulin degradation by beta-2->1-fructanase, no gene assigned.
- 2 Water + Kestose (2 fru, 1 glc inulin-type fructo-oligosaccharide) => 2 D-Fructose + D-glucose in the extracellular space. Beta-2-1 fructan degradation, extracellular (EC 3.2.1.65), no gene assigned.
- 4 Water + Kestopentaose (4 fru, 1 glc inulin-type fructo-oligosaccharide) => 4 D-Fructose + D-glucose in the extracellular space. Beta-2-1 fructan degradation, extracellular (EC 3.2.1.65), no gene assigned.
- 3 Water + Kestotetraose (3 fru, 1 glc inulin-type fructo-oligosaccharide) => 3 D-Fructose + D-glucose in the extracellular space. Beta-2-1 fructan degradation, extracellular (EC 3.2.1.65), no gene assigned.
- Water + Stachyose <=> D-Galactose + Raffinose in the cytosol. a-galactosidase (stachyose) (EC 3.2.1.22), encoded by SMU93_RS08640 or WP_002267859.1. MetaNetX MNXR35877.
- Water + Raffinose => D-Galactose + Sucrose in the cytosol. Raffinose galactohydrolase (EC 3.2.1.22), encoded by SMU93_RS08640 or WP_002267859.1. MetaNetX MNXR32322.
- Water + Sucrose => D-Fructose + D-glucose in the cytosol. sucrose hydrolyzing enzyme (EC 3.2.1.26), no gene assigned. MetaNetX MNXR93687.
- Water + Raffinose => D-Fructose + Melibiose in the cytosol. raffinose hydrolyzing enzyme (EC 3.2.1.26), encoded by SMU93_RS03395. MetaNetX MNXR84097.
- Water + Melibiose => D-Galactose + D-glucose in the cytosol. a-galactosidase (melibiose) (EC 3.2.1.22), encoded by WP_002267859.1 or SMU93_RS08640. MetaNetX MNXR93706.